2702.94 (emmamglass/bacterialvaginosis_interactions): Pentose and glucuronate interconversions
Organism: Gardnerella vaginalis
9 reactions and 8 genes.
The model file names no subsystems; reactions are grouped by the subsystem or pathway that their identifiers have in BiGG, VMH, KEGG or MetaCyc, so a group may be only a fragment of its pathway.
Identifiers like lpl:lp_3556 are KEGG genes, often of other species, which seem to stand in for this genome's matching genes.

- alpha-D-Ribulose + ATP <=> D-Ribulose5-phosphate + ADP + H+ in the cytosol. ATP:D-ribulose 5-phosphotransferase (EC 2.7.1.16), encoded by lpl:lp_3556.
- UTP + Glucose-1-phosphate <=> UDP-glucose + PPi in the cytosol. GALU (EC 2.7.7.9), encoded by sij:SCIP_0699.
- alpha-D-Xylose <=> D-Lyxulose in the cytosol. D-xylose aldose-ketose-isomerase (EC 5.3.1.5), encoded by badl:BADO_0427.
- ATP + D-Lyxulose <=> ADP + H+ + D-Xylulose5-phosphate in the cytosol. Xylulokinase (EC 2.7.1.17), encoded by bgx:ESN35_08215.
- L-ribulose-5-phosphate <=> D-Xylulose5-phosphate in the cytosol. L-ribulose-5-phosphate 4-epimerase (EC 5.1.3.4), encoded by bgx:ESN35_01825.
- alpha-L-Arabinose <=> L-Ribulose in the cytosol. L-Arabinose aldose-ketose-isomerase (EC 5.3.1.4), encoded by pdo:PSDT_0307.
- L-Ribulose + ATP <=> L-ribulose-5-phosphate + ADP + H+ in the cytosol. ATP:L-ribulose 5-phosphotransferase (EC 2.7.1.16), encoded by lpl:lp_3556.
- D-Altronate + NAD <=> D-Tagaturonate + NADH + H+ in the cytosol. D-Altronate:NAD+ 3-oxidoreductase (EC 1.1.1.58), encoded by sbu:SpiBuddy_3010.
- beta-D-Xylose + NADP <=> D-Xylonolactone + NADPH + H+ in the cytosol. D-xylose:NADP+ 1-oxidoreductase (EC 1.1.1.179), encoded by pkb:B4V02_20495.